One subsystem of Automatically generated from KEGG database (eljungqvist/eciGEL), a genome-scale metabolic model of an organism or community that the file does not name: 3 reactions and 2 genes.

reaction | equation | compartment | EC | gene rule | PMID
RXN-13098 | H2O + 2-Oxoglutaryl-CoA → CoA + 2-Oxoglutarate | cytosol | - | IB49_05315 | -
2-furoate:CoA ligase (AMP-forming) | ATP + CoA + 2-Furoate → Diphosphate + AMP + 2-Furoyl-CoA | cytosol | 6.2.1.31 | IB49_16820 | -
2-furoate:CoA ligase (AMP-forming) (reversible) | Diphosphate + AMP + 2-Furoyl-CoA → ATP + CoA + 2-Furoate | cytosol | 6.2.1.31 | IB49_16820 | -

Genes: IB49_16820, IB49_05315

Subsystem: Furfural degradation